One subsystem of filtered-Reactions.tbl (DriesClose/Validation-PaRMMoSaHN), a genome-scale metabolic model of an organism or community that the file does not name: 3 reactions and 7 genes.

1. O-acetyl-L-homoserine:methanethiol 3-amino-3-carboxypropyltransferase, EC 2.5.1.49
   MTTL + O-Acetyl-L-homoserine → H+ + L-Methionine + Acetate  (cytosol)
   Genes: BCPNCO_00570 or BCPNCO_02180 or BCPNCO_02185 or BCPNCO_04915 or BCPNCO_14250

2. O-acetyl-L-homoserine:hydrogen sulfide S-(3-amino-3-carboxypropyl)transferase, EC 2.5.1.49
   O-Acetyl-L-homoserine + H2S → Acetate + Homocysteine  (cytosol)
   Genes: BCPNCO_00570 or BCPNCO_02180 or BCPNCO_02185 or BCPNCO_04915 or BCPNCO_14250

3. O3-acetyl-L-serine:thiosulfate 2-amino-2-carboxyethyltransferase (reducing, L-cysteine-forming), EC 2.5.1.49
   O-Acetyl-L-serine + H2S2O3 + trdrd → H+ + Acetate + L-Cysteine + Sulfite + trdox  (cytosol)
   Genes: BCPNCO_00570 or BCPNCO_02180 or BCPNCO_02185 or BCPNCO_04915 or BCPNCO_04920 or BCPNCO_11455 or BCPNCO_14250

Subsystem: S-methyl-5-thio-alpha-D-ribose 1-phosphate degradation II